AGORA 1.03 Collinsella intestinalis DSM 13280: Fatty acid synthesis
Organism: Collinsella intestinalis DSM 13280
27 reactions and 1 gene.

- 3-Oxodecanoyl-[acyl-carrier protein] + H+ + NADPH ⇌ (R)-3-Hydroxydecanoyl-[acyl-carrier protein] + NADP+ in the cytosol. 3-oxoacyl-[acyl-carrier-protein] reductase (n-C10:0) (EC 1.1.1.100, 2.3.1.-, 2.3.1.85), encoded by 521003.7.peg.921.
- 10-methyl-3-oxo-undecanoyl-ACP + H+ + NADPH ⇌ 10-methyl-3-hydroxy-undecanoyl-ACP + NADP+ in the cytosol. 10-methyl-3-oxo-undecanoyl-ACPNADP+ oxidoreductase, encoded by 521003.7.peg.921.
- 10-methyl-3-oxo-dodecanoyl-ACP + H+ + NADPH ⇌ 10-methyl-3-hydroxy-dodecanoyl-ACP + NADP+ in the cytosol. 10-methyl-3-oxo-dodecanoyl-ACPNADP+ oxidoreductase, encoded by 521003.7.peg.921.
- 11-methyl-3-oxo-dodecanoyl-ACP + H+ + NADPH ⇌ 11-methyl-3-hydroxy-dodecanoyl-ACP + NADP+ in the cytosol. 11-methyl-3-oxo-dodecanoyl-ACPNADP+ oxidoreductase, encoded by 521003.7.peg.921.
- 3-Oxododecanoyl-[acyl-carrier protein] + H+ + NADPH ⇌ (R)-3-Hydroxydodecanoyl-[acyl-carrier protein] + NADP+ in the cytosol. 3-oxoacyl-[acyl-carrier-protein] reductase (n-C12:0) (EC 1.1.1.100, 2.3.1.-, 2.3.1.85), encoded by 521003.7.peg.921.
- 12-methyl-3-oxo-tridecanoyl-ACP + H+ + NADPH ⇌ 12-methyl-3-hydroxy-tridecanoyl-ACP + NADP+ in the cytosol. 12-methyl-3-oxo-tridecanoyl-ACPNADP+ oxidoreductase, encoded by 521003.7.peg.921.
- 12-methyl-3-oxo-tetra-decanoyl-ACP + H+ + NADPH ⇌ 12-methyl-3-hydroxy-tetra-decanoyl-ACP + NADP+ in the cytosol. 12-methyl-3-oxo-tetra-decanoyl-ACPNADP+ oxidoreductase, encoded by 521003.7.peg.921.
- 13-methyl-3-oxo-tetra-decanoyl-ACP + H+ + NADPH ⇌ 13-methyl-3-hydroxy-tetra-decanoyl-ACP + NADP+ in the cytosol. 13-methyl-3-oxo-tetra-decanoyl-ACPNADP+ oxidoreductase, encoded by 521003.7.peg.921.
- 3-Oxotetradecanoyl-[acyl-carrier protein] + H+ + NADPH ⇌ (R)-3-Hydroxytetradecanoyl-[acyl-carrier protein] + NADP+ in the cytosol. 3-oxoacyl-[acyl-carrier-protein] reductase (n-C14:0) (EC 1.1.1.100, 2.3.1.-, 2.3.1.85), encoded by 521003.7.peg.921.
- 14-methyl-3-oxo-pentadecanoyl-ACP + H+ + NADPH ⇌ 14-methyl-3-hydroxy-pentadecanoyl-ACP + NADP+ in the cytosol. 14-methyl-3-oxo-pentadecanoyl-ACPNADP+ oxidoreductase, encoded by 521003.7.peg.921.
- 14-methyl-3-oxo-hexa-decanoyl-ACP + H+ + NADPH ⇌ 14-methyl-3-hydroxy-hexa-decanoyl-ACP + NADP+ in the cytosol. 14-methyl-3-oxo-hexa-decanoyl-ACPNADP+ oxidoreductase, encoded by 521003.7.peg.921.
- 15-methyl-3-oxo-hexa-decanoyl-ACP + H+ + NADPH ⇌ 15-methyl-3-hydroxy-hexa-decanoyl-ACP + NADP+ in the cytosol. 15-methyl-3-oxo-hexa-decanoyl-ACPNADP+ oxidoreductase, encoded by 521003.7.peg.921.
- 3-Oxohexadecanoyl-[acyl-carrier protein] + H+ + NADPH ⇌ R-3-hydroxypalmitoyl-[acyl-carrier protein] + NADP+ in the cytosol. 3-oxoacyl-[acyl-carrier-protein] reductase (n-C16:0) (EC 1.1.1.100, 2.3.1.-, 2.3.1.85), encoded by 521003.7.peg.921.
- 3-Oxooctadecanoyl-[acyl-carrier protein] + H+ + NADPH ⇌ (R)-3-Hydroxyoctadecanoyl-[acyl-carrier protein] + NADP+ in the cytosol. 3-oxoacyl-[acyl-carrier-protein] reductase (n-C18:0) (EC 1.1.1.100), encoded by 521003.7.peg.921.
- Acetoacetyl-ACP + H+ + NADPH ⇌ (3R)-3-Hydroxyacyl-[acyl-carrier protein] + NADP+ in the cytosol. 3-oxoacyl-[acyl-carrier-protein] reductase (n-C4:0) (EC 1.1.1.100), encoded by 521003.7.peg.921.
- 4-methyl-3-oxo-pentanoyl-ACP + H+ + NADPH ⇌ 4-methyl-3-hydroxy-pentanoyl-ACP + NADP+ in the cytosol. 4-methyl-3-oxo-pentanoyl-ACPNADP+ oxidoreductase, encoded by 521003.7.peg.921.
- 4-methyl-3-oxo-hexanoyl-ACP + H+ + NADPH ⇌ 4-methyl-3-hydroxy-hexanoyl-ACP + NADP+ in the cytosol. 4-methyl-3-oxo-hexanoyl-ACPNADP+ oxidoreductase, encoded by 521003.7.peg.921.
- 5-methyl-3-oxo-hexanoyl-ACP + H+ + NADPH ⇌ 5-methyl-3-hydroxy-hexanoyl-ACP + NADP+ in the cytosol. 5-methyl-3-oxo-hexanoyl-ACPNADP+ oxidoreductase, encoded by 521003.7.peg.921.
- 3-Oxohexanoyl-[acyl-carrier protein] + H+ + NADPH ⇌ (R)-3-Hydroxyhexanoyl-[acyl-carrier protein] + NADP+ in the cytosol. 3-oxoacyl-[acyl-carrier-protein] reductase (n-C6:0) (EC 1.1.1.100, 2.3.1.-, 2.3.1.85), encoded by 521003.7.peg.921.
- 6-methyl-3-oxo-heptanoyl-ACP + H+ + NADPH ⇌ 6-methyl-3-hydroxy-heptanoyl-ACP + NADP+ in the cytosol. 6-methyl-3-oxo-heptanoyl-ACPNADP+ oxidoreductase, encoded by 521003.7.peg.921.
- 6-methyl-3-oxo-octanoyl-ACP + H+ + NADPH ⇌ 6-methyl-3-hydroxy-octanoyl-ACP + NADP+ in the cytosol. 6-methyl-3-oxo-octanoyl-ACPNADP+ oxidoreductase, encoded by 521003.7.peg.921.
- 7-methyl-3-oxo-octanoyl-ACP + H+ + NADPH ⇌ 7-methyl-3-hydroxy-octanoyl-ACP + NADP+ in the cytosol. 7-methyl-3-oxo-octanoyl-ACPNADP+ oxidoreductase, encoded by 521003.7.peg.921.
- 3-Oxooctanoyl-[acyl-carrier protein] + H+ + NADPH ⇌ (R)-3-Hydroxyoctanoyl-[acyl-carrier protein] + NADP+ in the cytosol. 3-oxoacyl-[acyl-carrier-protein] reductase (n-C8:0) (EC 1.1.1.100, 2.3.1.-, 2.3.1.85), encoded by 521003.7.peg.921.
- 8-methyl-3-oxo-decanoyl-ACP + H+ + NADPH ⇌ 8-methyl-3-hydroxy-decanoyl-ACP + NADP+ in the cytosol. 8-methyl-3-oxo-decanoyl-ACPNADP+ oxidoreductase, encoded by 521003.7.peg.921.
- 8-methyl-3-oxo-nonanoyl-ACP + H+ + NADPH ⇌ 8-methyl-3-hydroxy-nonanoyl-ACP + NADP+ in the cytosol. 8-methyl-3-oxo-nonanoyl-ACPNADP+ oxidoreductase, encoded by 521003.7.peg.921.
- 9-methyl-3-oxo-decanoyl-ACP + H+ + NADPH ⇌ 9-methyl-3-hydroxy-decanoyl-ACP + NADP+ in the cytosol. 9-methyl-3-oxo-decanoyl-ACPNADP+ oxidoreductase, encoded by 521003.7.peg.921.
- acyl carrier protein + ATP + laurate → AMP + Dodecanoyl-ACP (n-C12:0ACP) + Diphosphate in the cytosol. acyl-[acyl-carrier-protein] synthetase  (n-C12:0) (EC 6.2.1.), no gene assigned.